Glycerophospholipid metabolism in Mycoplasmoides pneumoniae FH
Subsystem of 722438.5 (emmamglass/PATHGENN), a genome-scale metabolic model of Mycoplasmoides pneumoniae FH. It holds 5 reactions and 5 genes.
The model file names no subsystems; reactions are grouped by the subsystem or pathway that their identifiers have in BiGG, VMH, KEGG or MetaCyc, so a group may be only a fragment of its pathway.
Identifiers like mpn:MPN420 are KEGG genes, often of other species, which seem to stand in for this genome's matching genes.

- Glycerophosphoethanolamine + H2O -> Glycerol-3-phosphate + Aminoethanol + H+ in the cytosol. Glycerophosphodiester phosphodiesterase (Glycerophosphoethanolamine) (EC 3.1.4.2, 3.1.4.46), encoded by mpn:MPN420 or mpm:MPNA5660.
- FAD + Glycerol-3-phosphate <-> FADH2 + Glycerone-phosphate in the cytosol. RXN-6841 (EC 1.1.5.3, 1.1.99.5), encoded by mpm:MPNA0510.
- CDP-diacylglycerol + Glycerol-3-phosphate <-> Phosphatidylglycerophosphate + CMP + H+ in the cytosol. CDPdiacylglycerol:sn-glycerol-3-phosphate 3-phosphatidyltransferase (EC 2.7.8.5), encoded by mpm:MPNA2530.
- Glycerophosphocholine + H2O -> Choline + H+ + Glycerol-3-phosphate in the cytosol. Sn-Glycero-3-Phosphocholine Glycerophosphohydrolase (EC 3.1.4.2, 3.1.4.46), encoded by mpn:MPN420 or mpm:MPNA5660.
- 1,2-diacyl-sn-glycerol 3-phosphate + CTP <-> PPi + CDP-diacylglycerol in the cytosol. CTP:phosphatidate cytidyltransferase (EC 2.7.7.41), encoded by mpm:MPNA6370.